AGORA 1.03 Bilophila wadsworthia 3_1_6: genome-scale metabolic model of Bilophila wadsworthia 3_1_6
AGORA reconstructs the metabolism of human gut microbes semi-automatically (Magnusdottir et al. 2017, PMID 27893703).

The model has 1113 reactions, 1021 metabolites and 816 genes. Metabolites by compartment: cytosol 908, extracellular space 113.

Subsystems (reactions, genes):
- Glycerophospholipid metabolism: 130, 15
- Fatty acid synthesis: 127, 17
- Transport, extracellular: 121, 131
- Exchange/demand reaction: 119, 103
- Nucleotide interconversion: 52, 27
- Cell wall biosynthesis: 33, 24
- Vitamin B12 metabolism: 29, 24
- Valine, leucine, and isoleucine metabolism: 27, 16
- Arginine and proline metabolism: 23, 38
- Glycolysis/gluconeogenesis: 22, 33
- Folate metabolism: 19, 11
- Glycine, serine, alanine, and threonine metabolism: 19, 31
- Citric acid cycle: 18, 28
- Peptide metabolism: 18, 6
- Lipopolysaccharide biosynthesis: 17, 18
- Reactions with no subsystem: 17, 29
- Purine catabolism: 16, 14
- NAD metabolism: 16, 10
- Methionine and cysteine metabolism: 14, 15
- Pentose phosphate pathway: 13, 13
- Histidine metabolism: 12, 8
- Pyruvate metabolism: 11, 32
- Aminosugar metabolism: 11, 12
- Purine synthesis: 11, 11
- Vitamin B2 metabolism: 11, 8
- Pyrimidine synthesis: 11, 17
- CoA synthesis: 10, 7
- Terpenoid backbone biosynthesis: 10, 6
- Phenylalanine metabolism: 10, 8
- Vitamin B6 metabolism: 9, 9
- Tryptophan metabolism: 9, 8
- Lysine metabolism: 8, 9
- Fatty acid oxidation: 8, 5
- Thiamine metabolism: 8, 12
- Alanine and aspartate metabolism: 8, 18
- Glyoxylate and dicarboxylate metabolism: 8, 21
- Tyrosine metabolism: 7, 5
- Nitrogen metabolism: 7, 13
- Glutamate metabolism: 7, 12
- Sulfur metabolism: 6, 6
- Pyrimidine catabolism: 6, 4
- Pentose and glucuronate interconversions: 5, 13
- Urea cycle: 5, 7
- Ubiquinone and other terpenoid-quinone biosynthesis: 5, 8
- Propanoate metabolism: 4, 11
- Butanoate metabolism: 4, 4
- Biotin metabolism: 4, 4
- Inositol phosphate metabolism: 4, 2
- Heme synthesis: 4, 4
- Unassigned: 4, 3
- beta-Alanine metabolism: 3, 1
- Galactose metabolism: 3, 5
- Nucleotide salvage pathway: 3, 4
- Benzoate degradation: 2, 2
- Cholesterol metabolism: 2, 1
- Fructose and mannose metabolism: 2, 4
- Starch and sucrose metabolism: 2, 2
- Nucleotide sugar metabolism: 2, 2
- tRNA Charging: 2, 4
- Stickland reaction: 2, 0
- Others: 2, 2
- ROS detoxification: 2, 3
- Aminobenzoate degradation: 1, 1
- Tropane, piperidine and pyridine alkaloid biosynthesis: 1, 0
- Glutathione metabolism: 1, 6
- Methane metabolism: 1, 3
- Tetrahydrobiopterin metabolism: 1, 1
- Miscellaneous: 1, 1
- Biosynthesis of siderophore group nonribosomal peptides: 1, 1
- Lipoate metabolism: 1, 1
- Selenoamino acid metabolism: 1, 1

Biomass reaction biomass525: 0.0078094 acyl carrier protein + 0.092476 Peptidoglycan polymer (n subunits) + 0.50006 L-alanine + 0.0078094 S-Adenosyl-L-methionine + 0.28827 L-argininium(1+) + 0.23468 L-asparagine + 0.23468 L-aspartate(1-) + 40.1701 ATP + 0.0078094 calcium(2+) + 0.0078094 Chloride + 0.0078094 Coenzyme A + 0.0078094 Co2+ + 0.12988 CTP + 0.0078094 Cu2+ + 0.08898 L-cysteine + 0.011747 dATP + 0.011747 dCTP + 0.011747 dGTP + DNA replication + 0.011747 dTTP + 0.0078094 Flavin adenine dinucleotide oxidized + 0.0078094 Fe2+ + 0.0078094 Fe3+ + 0.25601 L-glutamine + 0.25601 L-glutamate(1-) + 0.5958 Glycine + 0.2091 GTP + 34.7965 Water + 0.092623 L-histidine + 0.28255 L-isoleucine + 0.0078094 potassium + 0.43866 L-leucine + 0.33355 L-lysinium(1+) + 0.14934 L-methionine + 0.0078094 magnesium + 0.0078094 Mn2+ + 0.0078094 Nicotinamide adenine dinucleotide + 0.0078094 Nicotinamide adenine dinucleotide phosphate + 0.18056 L-phenylalanine + 0.21543 L-proline + Protein biosynthesis + 0.0078094 Pyridoxal 5-phosphate + 0.0078094 Riboflavin + RNA transcription + 0.2097 L-serine + 0.0078094 sulfate + 0.24665 L-threonine + 0.055157 L-tryptophan + 0.13425 L-tyrosine + 0.092476 Undecaprenyl diphosphate + 0.14027 UTP + 0.4116 L-valine + 0.0078094 Zinc => 0.092476 Peptidoglycan polymer (n-1 subunits) + 40 ADP + 0.0078094 apoprotein + Produced biomass + 40 proton + 39.9922 hydrogenphosphate + 0.6024 Diphosphate